Pantothenate and CoA biosynthesis in an organism or community that the file does not name
Subsystem of Aliivibrio_sp_A37_bc81_testmultiplegenomes (TheMEMOLab/SalmonMicrobialGenomeAtlas_SMGA), a genome-scale metabolic model of an organism or community that the file does not name. It holds 12 reactions and 10 genes.
The model file names no subsystems; reactions are grouped by the subsystem or pathway that their identifiers have in BiGG, VMH, KEGG or MetaCyc, so a group may be only a fragment of its pathway.

reaction | equation | compartment | EC | gene rule | PMID
R_rxn01790: Pantoate NADP plus 2 oxidoreductase | NADP+ + pant_R <=> H+ + NADPH + 2-Dehydropantoate | cytosol | 1.1.1.169 | Aliivibrio_sp._A37_bc81__testmultiplegenomes.RAST.CDS.100 | -
R_rxn00912: 5 10 Methylenetetrahydrofolate 3 methyl 2 oxobutanoate hydroxymethyltransferase | H2O + 5,10-Methylenetetrahydrofolate + 3-Methyl-2-oxobutanoate <=> 5,6,7,8-Tetrahydrofolate + 2-Dehydropantoate | cytosol | 2.1.2.11 | Aliivibrio_sp._A37_bc81__testmultiplegenomes.RAST.CDS.1652 or Aliivibrio_sp._A37_bc81__testmultiplegenomes.RAST.CDS.2235 | -
R_rxn02128: ATP pantothenate 4 phosphotransferase | ATP + Pantetheine => H+ + ADP + Pantetheine 4'-phosphate | cytosol | 2.7.1.33, 2.7.1.34 | Aliivibrio_sp._A37_bc81__testmultiplegenomes.RAST.CDS.1901 | -
R_rxn02175: ATP pantetheine 4 phosphate adenylyltransferase | ATP + Pantetheine 4'-phosphate => Diphosphate + Dephospho-CoA | cytosol | 2.7.7.3 | Aliivibrio_sp._A37_bc81__testmultiplegenomes.RAST.CDS.2179 | -
R_rxn00100: ATP dephospho CoA 3 phosphotransferase | ATP + Dephospho-CoA => H+ + ADP + CoA | cytosol | 2.7.1.24 | Aliivibrio_sp._A37_bc81__testmultiplegenomes.RAST.CDS.1672 | -
R_rxn02186: 2 3 Dihydroxy 3 methylbutanoate NADP plus oxidoreductase isomerizing | H+ + NADPH + alac_S <=> NADP+ + (R)-2,3-Dihydroxy-3-methylbutanoate | cytosol | 1.1.1.86 | Aliivibrio_sp._A37_bc81__testmultiplegenomes.RAST.CDS.1997 | -
R_rxn00898: 2 3 Dihydroxy 3 methylbutanoate hydro lyase | (R)-2,3-Dihydroxy-3-methylbutanoate => H2O + 3-Methyl-2-oxobutanoate | cytosol | 4.2.1.9 | Aliivibrio_sp._A37_bc81__testmultiplegenomes.RAST.CDS.2027 | -
R_rxn06023: CoA apo acyl carrier protein pantetheinephosphotransferase | CoA + Apoprotein <=> Adenosine 3',5'-bisphosphate + ACP | cytosol | 2.7.8.-, 2.7.8.7 | Aliivibrio_sp._A37_bc81__testmultiplegenomes.RAST.CDS.1566 | -
R_rxn12510: ATP pantothenate 4 phosphotransferase | ATP + pnto_R => H+ + ADP + D-4'-Phosphopantothenate | cytosol | 2.7.1.33 | Aliivibrio_sp._A37_bc81__testmultiplegenomes.RAST.CDS.1901 | -
R_rxn09177: 4 Phosphopantothenate L cysteine ligase | CTP + L-Cysteine + D-4'-Phosphopantothenate => 2 H+ + Diphosphate + CMP + N-((R)-4-Phosphopantothenoyl)-L-cysteine | cytosol | 6.3.2.5 | Aliivibrio_sp._A37_bc81__testmultiplegenomes.RAST.CDS.2172 | -
R_rxn02341: N R 4 Phosphopantothenoyl L cysteine carboxy lyase | H+ + N-((R)-4-Phosphopantothenoyl)-L-cysteine => CO2 + Pantetheine 4'-phosphate | cytosol | 4.1.1.36 | Aliivibrio_sp._A37_bc81__testmultiplegenomes.RAST.CDS.2172 | -
R_rxn12512: 4 Phosphopantothenate L cysteine ligase | ATP + L-Cysteine + D-4'-Phosphopantothenate => 2 H+ + Diphosphate + AMP + N-((R)-4-Phosphopantothenoyl)-L-cysteine | cytosol | 6.3.2.5, 6.3.2.51 | Aliivibrio_sp._A37_bc81__testmultiplegenomes.RAST.CDS.2172 | -

Genes: Aliivibrio_sp._A37_bc81__testmultiplegenomes.RAST.CDS.1672, Aliivibrio_sp._A37_bc81__testmultiplegenomes.RAST.CDS.2027, Aliivibrio_sp._A37_bc81__testmultiplegenomes.RAST.CDS.1652, Aliivibrio_sp._A37_bc81__testmultiplegenomes.RAST.CDS.2235, Aliivibrio_sp._A37_bc81__testmultiplegenomes.RAST.CDS.100, Aliivibrio_sp._A37_bc81__testmultiplegenomes.RAST.CDS.1901, Aliivibrio_sp._A37_bc81__testmultiplegenomes.RAST.CDS.2179, Aliivibrio_sp._A37_bc81__testmultiplegenomes.RAST.CDS.1997, Aliivibrio_sp._A37_bc81__testmultiplegenomes.RAST.CDS.2172, Aliivibrio_sp._A37_bc81__testmultiplegenomes.RAST.CDS.1566